One subsystem of Ralstonia solanacearum GMI1000 iRP1476 (SysBioInra/RBApy), a genome-scale metabolic model of Ralstonia pseudosolanacearum GMI1000: 7 reactions and 8 genes.

- Nicotinamide adenine dinucleotide + myo_Inositol -> 2_Inosose + Nicotinamide adenine dinucleotide reduced + proton H in the cytoplasm. inositol 2 dehydrogenase (EC 1.1.1.18), encoded by RSc1246.
- 2_Inosose -> D 2 3 diketo 4 deoxy epi inositol + H2O in the cytoplasm. 2 keto myo inositol dehydratase (EC 4.2.1.44), encoded by RSc1238.
- D 2 3 diketo 4 deoxy epi inositol + H2O -> proton H + 5 deoxy D glucuronate in the cytoplasm. 3D 3 5/4 trihydroxycyclohexane 1 2 dione hydrolase (EC 3.7.1.-), encoded by RSc1239.
- 5 deoxy D glucuronate <-> 2 deoxy 5 keto D gluconate in the cytoplasm. 5 deoxy D glucuronic acid isomerase (EC 5.3.-.-), encoded by RSc1237.
- ATP + 2 deoxy 5 keto D gluconate -> 6 phospho 5 dehydro 2 deoxy D gluconate + proton H + ADP in the cytoplasm. 2 deoxy 5 keto D gluconic acid kinase (EC 2.7.1.92), encoded by RSc1240.
- 6 phospho 5 dehydro 2 deoxy D gluconate <-> Malonate_semialdehyde + Dihydroxyacetone_phosphate in the cytoplasm. 6 phospho 5 dehydro 2 deoxy D gluconate aldolase (EC 4.1.2.29), encoded by NoAssignment.
- Malonate_semialdehyde + proton H + Nicotinamide adenine dinucleotide phosphate reduced -> Nicotinamide adenine dinucleotide phosphate + 3_Hydroxypropanoate in the cytoplasm. malonic semialdehyde reductase (EC 1.1.1.298), encoded by (RSc1004) or (RSc0730).

Genes: RSc1238, RSc1237, RSc1240, RSc1246, NoAssignment, RSc1239, RSc1004, RSc0730

Subsystem: Myo inositol degradation